AGORA2 Clostridium clostridioforme 2 1 49FAA: Pentose and glucuronate interconversions
Organism: Clostridium clostridioforme 2 1 49FAA
29 reactions and 76 genes.

- 2-Dehydro-3-deoxy-L-pentonate <=> glycolaldehyde + Pyruvate in the cytosol. 2-dehydro-3-deoxy-D-pentonate aldolase, encoded by WP_002583648.1 or WP_002586314.1.
- 2-Dehydro-3-deoxy-D-fuconate <=> (R)-lactaldehyde + Pyruvate in the cytosol. 2-Dehydro-3-deoxy-D-fuconate glycolaldehyde, encoded by WP_002583648.1 or WP_002586314.1.
- H+ + (R)-lactaldehyde + NADH <=> (R)-propane-1,2-diol + NAD+ in the cytosol. lacaldehyde reductase (R-propane-1,2-diol forming) (EC 1.1.1.77), encoded by HMPREF9467_RS19425 or WP_003525674.1.
- D-ribulose 5-phosphate(2-) <=> D-Arabinose 5-phosphate in the cytosol. arabinose-5-phosphate isomerase (EC 5.3.1.13), encoded by HMPREF9467_RS19630.
- D-Arabinonate <=> 2-Dehydro-3-deoxy-D-xylonate + H2O in the cytosol. D-Arabinonate hydro-lyase, encoded by WP_002585565.1.
- D-Altronate => 2-Dehydro-3-deoxy-D-gluconate + H2O in the cytosol. altronate hydrolase (EC 4.2.1.7), encoded by HMPREF9467_RS16415 or WP_038259771.1 or WP_002585979.1.
- 2-Dehydro-3-deoxy-D-gluconate + ATP => 2-Dehydro-3-deoxy-D-gluconate 6-phosphate + ADP + H+ in the cytosol. 2-dehydro-3-deoxygluconokinase (EC 2.7.1.178, 2.7.1.45), encoded by HMPREF9467_RS16395 or HMPREF9467_RS16400.
- 2-Dehydro-3-deoxy-D-gluconate + NAD+ <=> 2,5-Diketo-3-deoxy-D-gluconate + H+ + NADH in the cytosol. 2-deoxy-D-gluconate 3-dehydrogenase, encoded by HMPREF9467_RS05340 or HMPREF9467_RS12715 or WP_002588698.1 or HMPREF9467_RS23025 or HMPREF9467_RS19635 or HMPREF9467_RS15135 or HMPREF9467_RS25690 or WP_002586687.1 or WP_039886389.1.
- L-arabinose <=> L-Ribulose in the cytosol. L-arabinose isomerase (EC 5.3.1.4), encoded by (HMPREF9467_RS01105 or WP_002593471.1) or (WP_002584695.1 or HMPREF9467_RS11460 or HMPREF9467_RS24580 or HMPREF9467_RS00365).
- 2-Deoxy-D-gluconate + NAD+ <=> 3-Dehydro-2-deoxy-D-gluconate + H+ + NADH in the cytosol. 2-deoxy-D-gluconate 3-dehydrogenase, encoded by HMPREF9467_RS05340 or HMPREF9467_RS12715 or WP_002588698.1 or HMPREF9467_RS23025 or HMPREF9467_RS19635 or HMPREF9467_RS15135 or HMPREF9467_RS25690 or WP_002586687.1 or WP_039886389.1.
- D-ribose <=> D-ribulose in the cytosol. D ribose aldose ketose isomerase, encoded by HMPREF9467_RS07385.
- D-gluconate + NAD+ <=> 5-Dehydro-D-gluconate + H+ + NADH in the cytosol. D-Gluconate:NAD+ 5-oxidoreductase, encoded by WP_038259421.1 or WP_002588074.1.
- gamma-D-Galactonolactone + H2O <=> D-Galactonate + H+ in the cytosol. D-Galactono-1,4-lactone hydroxyacylhydrolase, encoded by WP_002585483.1.
- ATP + D-Galacturonate <=> ADP + D-Galacturonate 1-phosphate in the cytosol. ATP:D-galacturonate 1-phosphotransferase, encoded by HMPREF9467_RS16470.
- D-glucuronate <=> D-Fructuronate in the cytosol. glucuronate isomerase (D-glucuronate) (EC 5.3.1.12), encoded by (HMPREF9467_RS16425 or HMPREF9467_RS01475 or WP_002587697.1) or WP_002583534.1.
- D-Mannonate + NAD+ <=> D-Fructuronate + H+ + NADH in the cytosol. Mannonate oxidoreductase (EC 1.1.1.57), encoded by HMPREF9467_RS15995 or WP_050815963.1 or HMPREF9467_RS19620 or HMPREF9467_RS07960.
- D-Galacturonate <=> D-Tagaturonate in the cytosol. glucuronate isomerase (D-galacturonate) (EC 5.3.1.12), encoded by (HMPREF9467_RS16425 or HMPREF9467_RS01475 or WP_002587697.1) or WP_002583534.1.
- D-Altronate + NAD+ <=> H+ + NADH + D-Tagaturonate in the cytosol. tagaturonate reductase (EC 1.1.1.58), encoded by (HMPREF9467_RS09525 or HMPREF9467_RS14875) or (WP_002587306.1 or WP_002593171.1).
- L-Lyxose => L-xylulose in the cytosol. Lyxose isomerase (EC 5.3.1.15), encoded by WP_003523245.1.
- ATP + L-xylulose <=> ADP + H+ + L-Xylulose 1-phosphate in the cytosol. Rhamnulokinase (EC 2.7.1.5), encoded by HMPREF9467_RS13690 or HMPREF9467_RS17130 or WP_002594454.1.
- D-Mannonate => 2-Dehydro-3-deoxy-D-gluconate + H2O in the cytosol. D-mannonate hydrolyase (EC 4.2.1.8), encoded by HMPREF9467_RS13620 or HMPREF9467_RS19615 or WP_002595267.1 or HMPREF9467_RS04675 or WP_002586866.1.
- L-Ribulose 5-phosphate <=> L-Xylulose 5-phosphate in the cytosol. L-ribulose-5-phosphate 3-epimerase (EC 5.1.3.22, 5.-.-.-), encoded by 742735.4.1304_38.peg or 742735.4.1771_38.peg or 742735.4.737_38.peg.
- L-Ribulose 5-phosphate <=> D-xylulose 5-phosphate(2-) in the cytosol. L-ribulose-phosphate 4-epimerase (EC 5.1.3.4), encoded by HMPREF9467_RS24365 or HMPREF9467_RS01115 or HMPREF9467_RS06600 or HMPREF9467_RS08680 or WP_002584264.1.
- Undecaprenyl phosphate + UDP-D-galactose(2-) <=> alpha-D-Galactosyl-diphosphoundecaprenol + UMP in the cytosol. UDP galactose:undecaprenyl-phosphate galactose phosphotransferase, encoded by HMPREF9467_RS02335 or HMPREF9467_RS14895 or HMPREF9467_RS19220.
- UDPglucose <=> H2O + UDP-4-dehydro-6-deoxy-D-glucose in the cytosol. UDP-glucose 4,6-hydro-lyase (UDP-4-dehydro-6-deoxy-D-glucose-forming), encoded by WP_002586866.1 or HMPREF9467_RS04675 or WP_002595267.1 or HMPREF9467_RS19615 or HMPREF9467_RS13620.
- H2O + 2 NAD+ + UDPglucose <=> 3 H+ + 2 NADH + UDP-D-glucuronate in the cytosol. UDPglucoseNAD+ oxidoreductase (EC 1.1.1.22), encoded by (WP_002566654.1 or WP_002594906.1) or (HMPREF9467_RS02555 or HMPREF9467_RS17750).
- aldehydo-D-xylose <=> D-xylulose in the cytosol. xylose isomerase (EC 5.3.1.5), encoded by (HMPREF9467_RS25260 or WP_002588174.1 or WP_002588454.1 or WP_003524341.1) or (HMPREF9467_RS06990 or WP_002585462.1).
- 3-dehydro-L-gulonate + NADP+ <=> (4R,5S)-4,5,6-trihydroxy-2,3-dioxohexanoate + H+ + NADPH in the cytosol. 3-Dehydro-L-gulonate:NAD+ 2-oxidoreductase (EC 1.1.1.130), encoded by (HMPREF9467_RS16665 or WP_002593433.1 or WP_002586867.1) or (WP_002586867.1 or WP_002593433.1 or HMPREF9467_RS16665).
- (4R,5S)-4,5,6-trihydroxy-2,3-dioxohexanoate + H+ + NADH => 3-dehydro-L-gulonate + NAD+ in the cytosol. 2,3 dioxo-L-gulonate reductase (EC 1.1.1.-), encoded by (WP_002593433.1 or HMPREF9467_RS16665 or WP_002586867.1) or (WP_002586867.1 or HMPREF9467_RS16665 or WP_002593433.1).